L-carnitine degradation I in an organism or community that the file does not name
Subsystem of GCA_000026225.1 (dienerlab/2026_strain_course), a genome-scale metabolic model of an organism or community that the file does not name. It holds 3 reactions and 5 genes.

1. Carnitine/butyrobetaine antiporter (periplasm)
   gamma-butyrobetaine [cytosol] + Carnitine [extracellular space] <=> Carnitine [cytosol] + gamma-butyrobetaine [extracellular space]
   Genes: CU928158_2_45

2. L-carnitine hydro-lyase [4-(trimethylammonio)but-2-enoate-forming], EC 2.8.3.21
   Carnitine <=> H2O + 4-(Trimethylammonio)but-2-enoate  (cytosol)
   Genes: CU928158_2_43

3. 1-hydroxyphenazine synthase, EC 2.8.3.10
   H+ + O2 + NADH + phenazine-1-carboxylic acid <=> H2O + CO2 + NAD + 1-hydroxyphenazine  (cytosol)
   Genes: (CU928158_2_31 and CU928158_2_32) or CU928158_2_44

Genes: CU928158_2_43, CU928158_2_45, CU928158_2_31, CU928158_2_32, CU928158_2_44